Folate biosynthesis in Frateuria aurantia (strain ATCC 33424 / DSM 6220 / NBRC 3245 / NCIMB 13370)
Subsystem of Path2Models BMID000000140422, a genome-scale metabolic model of Frateuria aurantia (strain ATCC 33424 / DSM 6220 / NBRC 3245 / NCIMB 13370). It holds 25 reactions and 15 genes.
The model assigns no subsystems; reactions are grouped by the KEGG pathway of their KEGG reaction, so a group may be only a fragment of its pathway. Arrows are two-way because the pipeline did not curate directions.

1. dihydrofolate:NAD+ oxidoreductase (MNXR14999_i), EC 1.5.1.3
   H(+) + NADH(2-) + folate ⇌ dihydrofolate(2-) + NAD(+)  (intracellular)
   Genes: Fraau_1543

2. 5,6,7,8-tetrahydrofolate:NAD+ oxidoreductase (MNXR14705_i), EC 1.5.1.3
   H(+) + NADH(2-) + dihydrofolate(2-) ⇌ (6S)-5,6,7,8-tetrahydrofolate + NAD(+)  (intracellular)
   Genes: Fraau_1543

3. 5,6,7,8-tetrahydrofolate:NAD+ oxidoreductase (MNXR14706_i), EC 1.5.1.3
   2 H(+) + 2 NADH(2-) + folate ⇌ (6S)-5,6,7,8-tetrahydrofolate + 2 NAD(+)  (intracellular)
   Genes: Fraau_1543

4. 5,6,7,8-tetrahydrofolate:NADP+ oxidoreductase (MNXR1561_i), EC 1.5.1.3
   H(+) + dihydrofolate(2-) + NADPH ⇌ NADP(+) + (6S)-5,6,7,8-tetrahydrofolate  (intracellular)
   Genes: Fraau_1543

5. dihydrofolate:NADP+ oxidoreductase (MNXR2269_i), EC 1.5.1.3
   H(+) + NADPH + folate ⇌ dihydrofolate(2-) + NADP(+)  (intracellular)
   Genes: Fraau_1543

6. 7,8-dihydropteroate:L-glutamate ligase (ADP-forming) (MNXR32670_i), EC 6.3.2.12, 6.3.2.17
   H(+) + dihydrofolate(2-) + ADP + phosphate ⇌ ATP + L-glutamate + 7,8-dihydropteroate  (intracellular)
   Genes: Fraau_2172

7. 2-amino-4-hydroxy-6-hydroxymethyl-7,8-dihydropteridine-diphosphate:4-aminobenzoate 2-amino-4-hydroxydihydropteridine-6-methenyltransferase (MNXR55231_i), EC 2.5.1.15
   2-Amino-4-hydroxy-6-hydroxymethyl-7,8-dihydropteridine diphosphate + 4-aminobenzoate ⇌ diphosphate(3-) + 7,8-dihydropteroate  (intracellular)
   Genes: Fraau_1996

8. 2-amino-4-hydroxy-6-hydroxymethyl-7,8-dihydropteridine:4-aminobenzoate 2-amino-4-hydroxydihydropteridine-6-methenyltransferase (MNXR1587_i), EC 2.5.1.15
   H2O + 7,8-dihydropteroate ⇌ 4-aminobenzoate + 2-amino-6-(hydroxymethyl)-7,8-dihydropteridin-4-ol  (intracellular)
   Genes: Fraau_1996

9. ATP:2-amino-4-hydroxy-6-hydroxymethyl-7,8-dihydropteridine 6'-pyrophosphotransferase (MNXR55638_i), EC 2.7.6.3
   H(+) + 2-Amino-4-hydroxy-6-hydroxymethyl-7,8-dihydropteridine diphosphate + AMP ⇌ ATP + 2-amino-6-(hydroxymethyl)-7,8-dihydropteridin-4-ol  (intracellular)
   Genes: Fraau_2546 or Fraau_2726

10. 2-amino-4-hydroxy-6-(D-erythro-1,2,3-trihydroxypropyl)-7,8-dihydropteridine glycolaldehyde-lyase (MNXR1567_i), EC 4.1.2.25
   7,8-dihydroneopterin ⇌ glycolaldehyde + 2-amino-6-(hydroxymethyl)-7,8-dihydropteridin-4-ol  (intracellular)
   Genes: Fraau_2728

11. 4-amino-4-deoxychorismate pyruvate-lyase (MNXR467_i), EC 4.1.3.38
   H(+) + pyruvate + 4-aminobenzoate ⇌ 4-amino-4-deoxychorismate(1-)  (intracellular)
   Genes: Fraau_1400

12. GTP 8,9-lyase (cyclic pyranopterin monophosphate-forming) (MNXR61132_i), EC 4.1.99.18
   H2O + GTP ⇌ diphosphate(3-) + cyclic pyranopterin monophosphate hydrate  (intracellular)
   Genes: Fraau_1806

13. R09395 (MNXR61133_i)
   cyclic pyranopterin monophosphate hydrate + 2 a sulfur acceptor ⇌ Molybdopterin  (intracellular)
   Genes: Fraau_1915 or Fraau_1916

14. Tetrahydrofolyl-[Glu](n):L-glutamate gamma-ligase (ADP-forming) (MNXR36005_i), EC 6.3.2.17
   Tetrahydrofolyl-[Glu](n) + ATP + L-glutamate ⇌ Tetrahydrofolyl-[Glu](n) + ADP + phosphate  (intracellular)
   Genes: Fraau_2172

15. Tetrahydrofolate:L-glutamate gamma-ligase (ADP-forming) (MNXR55940_i), EC 6.3.2.17
   ATP + (6S)-5,6,7,8-tetrahydrofolate + L-glutamate ⇌ a tetrahydrofolate-glutamate + ADP + phosphate  (intracellular)
   Genes: Fraau_2172

16. 5,6,7,8-tetrahydrofolate:NADP+ oxidoreductase (MNXR14707_i), EC 1.5.1.3
   2 H(+) + 2 NADPH + folate ⇌ 2 NADP(+) + (6S)-5,6,7,8-tetrahydrofolate  (intracellular)
   Genes: Fraau_1543

17. 7-aminomethyl-7-carbaguanine:NADP+ oxidoreductase (MNXR8748_i), EC 1.7.1.13
   3 H(+) + 7-cyano-7-deazaguanine + 2 NADPH ⇌ 7-ammoniomethyl-7-deazaguanine + 2 NADP(+)  (intracellular)
   Genes: Fraau_3225

18. GTP 8,9-hydrolase (MNXR59148_i), EC 3.5.4.16
   H(+) + H2O + GTP ⇌ Formamidopyrimidine nucleoside triphosphate  (intracellular)
   Genes: Fraau_2973

19. formamidopyrimidine nucleoside triphosphate amidohydrolase (MNXR59764_i), EC 3.5.4.16
   H2O + Formamidopyrimidine nucleoside triphosphate ⇌ 2 H(+) + formate + triaminopyrimidine triphosphate  (intracellular)
   Genes: Fraau_2973

20. 2,5-Diaminopyrimidine nucleoside triphosphate mutase (MNXR59765_i), EC 3.5.4.16
   H(+) + triaminopyrimidine triphosphate ⇌ 2,5-Diamino-6-(5'-triphosphoryl-3',4'-trihydroxy-2'-oxopentyl)- amino-4-oxopyrimidine  (intracellular)
   Genes: Fraau_2973

21. 2-Amino-4-hydroxy-6-(erythro-1,2,3-trihydroxypropyl) dihydropteridine triphosphate hydrolase (MNXR59688_i), EC 3.5.4.16
   H(+) + H2O + 7,8-dihydroneopterin 3'-triphosphate(4-) ⇌ 2,5-Diamino-6-(5'-triphosphoryl-3',4'-trihydroxy-2'-oxopentyl)- amino-4-oxopyrimidine  (intracellular)
   Genes: Fraau_2973

22. 7-carboxy-7-carbaguanine:ammonia ligase (ADP-forming) (MNXR19155_i), EC 6.3.4.20
   H(+) + H2O + 7-cyano-7-deazaguanine + ADP + phosphate ⇌ NH4(+) + ATP + 7-carboxy-7-deazaguanine  (intracellular)
   Genes: Fraau_2866

23. 6-carboxy-5,6,7,8-tetrahydropterin ammonia-lyase (MNXR61298_i), EC 4.3.99.3
   H(+) + 6-carboxy-5,6,7,8-tetrahydropterin ⇌ NH4(+) + 7-carboxy-7-deazaguanine  (intracellular)
   Genes: Fraau_2867

24. 2-amino-4-hydroxy-6-(erythro-1,2,3-trihydroxypropyl) dihydropteridine triphosphate lyase (MNXR4511_i), EC 4.2.3.12
   H(+) + triphosphate(4-) + 6-pyruvoyl-5,6,7,8-tetrahydropterin ⇌ H(+) + 7,8-dihydroneopterin 3'-triphosphate(4-)  (intracellular)
   Genes: Fraau_0194

25. 7,8-dihydroneopterin 3'-triphosphate acetaldehyde-lyase (6-carboxy-5,6,7,8-tetrahydropterin and triphosphate-forming) (MNXR19140_i), EC 4.1.2.50
   H(+) + H2O + 7,8-dihydroneopterin 3'-triphosphate(4-) ⇌ 2 H(+) + 6-carboxy-5,6,7,8-tetrahydropterin + triphosphate(4-) + acetaldehyde  (intracellular)
   Genes: Fraau_0194